SRR9275041.asm1 (Gibbons-Lab/2021_microbiome_course_data): PHAs Metabolism
Organism: an organism or community that the file does not name
73 reactions and 1 gene.
The model file names no subsystems; reactions are grouped by the subsystem or pathway that their identifiers have in BiGG, VMH, KEGG or MetaCyc, so a group may be only a fragment of its pathway.

1. 3R  3 Hydroxyacyl CoANADP oxidoreductase (RHACOAR101)
   3 oxo 4Z decenoyl CoA + H+ + Nicotinamide adenine dinucleotide phosphate - reduced <-> 3 Hydroxy 4Z decenoyl CoA + Nicotinamide adenine dinucleotide phosphate  (cytosol)

2. 3 hydroxyacyl Coa dehydratase   R  3 hydroxy  4Z  decenyl CoA (RECOAH26)
   3 Hydroxy 4Z decenoyl CoA <-> 2 trans 4 cis decadienoyl CoA + H2O  (cytosol)

3. R hydroxy phenyl acyl CoA thioesterase  C101 (RHACOAEP101)
   3 Hydroxy 4Z decenoyl CoA + H2O -> 3 Hydroxy 4Z decenic acid + Coenzyme A + H+  (cytosol)
   Genes: k141_28_41

4. R 3 Hydroxyacid Acyl CoA Synthetase  C101 (ACSPHAC101)
   3 Hydroxy 4Z decenic acid + ATP + Coenzyme A -> 3 Hydroxy 4Z decenoyl CoA + AMP + Diphosphate  (cytosol)

5. R  Hydroxyacyl CoANADP oxidoreductase (RHACOAR141d5)
   3 oxo 5Z tetradecenyl CoA + H+ + Nicotinamide adenine dinucleotide phosphate - reduced <-> 3 hydroxy 5Z tetradecenyl CoA + Nicotinamide adenine dinucleotide phosphate  (cytosol)

6. 3 hydroxyacyl Coa dehydratase   3R  3 hydroxy  5Z  tetradecenyl CoA (RECOAH23)
   3 hydroxy 5Z tetradecenyl CoA <-> H2O + Trans cis tetradeca 2 5 dienoyl CoA  (cytosol)

7. R hydroxy acyl CoA thioesterase  C141 (RHACOAE141d5)
   3 hydroxy 5Z tetradecenyl CoA + H2O -> 3 hydroxy 5Z tetradecenic acid + Coenzyme A + H+  (cytosol)
   Genes: k141_28_41

8. R 3 Hydroxyacid Acyl CoA Synthetase  C141 (ACSPHAC141d5)
   3 hydroxy 5Z tetradecenic acid + ATP + Coenzyme A -> 3 hydroxy 5Z tetradecenyl CoA + AMP + Diphosphate  (cytosol)

9. 3R  3 Hydroxyacyl CoANADP oxidoreductase (RHACOAR70)
   3 oxoheptanoyl CoA + H+ + Nicotinamide adenine dinucleotide phosphate - reduced <-> 3 Hydroxyheptanoyl CoA + Nicotinamide adenine dinucleotide phosphate  (cytosol)

10. 3 hydroxyacyl Coa dehydratase   3R  3 hydroxyheptanoyl CoA (RECOAH9)
   3 Hydroxyheptanoyl CoA <-> H2O + Hep 2 enoyl CoA  (cytosol)

11. R hydroxy acyl CoA thioesterase  C70 (RHACOAE70)
   3 Hydroxyheptanoyl CoA + H2O -> 3 hydroxyheptanoic acid + Coenzyme A + H+  (cytosol)
   Genes: k141_28_41

12. R 3 Hydroxyacid Acyl CoA Synthetase  C70 (ACSPHAC70)
   3 hydroxyheptanoic acid + ATP + Coenzyme A -> 3 Hydroxyheptanoyl CoA + AMP + Diphosphate  (cytosol)

13. 3R  3 Hydroxyacyl CoANADP oxidoreductase (RHACOAR90)
   3 Oxononanoyl CoA + H+ + Nicotinamide adenine dinucleotide phosphate - reduced <-> 3 Hydroxynonanoyl CoA + Nicotinamide adenine dinucleotide phosphate  (cytosol)

14. 3 hydroxyacyl Coa dehydratase   3R  3 hydroxynonanoyl CoA (RECOAH10)
   3 Hydroxynonanoyl CoA <-> H2O + Nona 2 enoyl CoA  (cytosol)

15. R hydroxy acyl CoA thioesterase  C90 (RHACOAE90)
   3 Hydroxynonanoyl CoA + H2O -> 3 hydroxynonanoic acid + Coenzyme A + H+  (cytosol)
   Genes: k141_28_41

16. R 3 Hydroxyacid Acyl CoA Synthetase  C90 (ACSPHAC90)
   3 hydroxynonanoic acid + ATP + Coenzyme A -> 3 Hydroxynonanoyl CoA + AMP + Diphosphate  (cytosol)

17. R  Hydroxyacyl CoANADP oxidoreductase (RHACOARP100)
   3 Oxophenyldecanoyl CoA + H+ + Nicotinamide adenine dinucleotide phosphate - reduced <-> 3 Hydroxyphenyldecanoyl CoA + Nicotinamide adenine dinucleotide phosphate  (cytosol)

18. 3 hydroxyacyl Coa dehydratase   3R  3 hydroxyphenyldecanoyl CoA (RECOAH11)
   3 Hydroxyphenyldecanoyl CoA <-> H2O + Phenyl deca 2 enoyl CoA  (cytosol)

19. R hydroxy phenyl acyl CoA thioesterase  Phenyl C100 (RHACOAEP100)
   3 Hydroxyphenyldecanoyl CoA + H2O -> 3 Hydroxy 10 phenyldecanoic acid + Coenzyme A + H+  (cytosol)
   Genes: k141_28_41

20. R 3 Hydroxyacid Acyl CoA Synthetase  Phenyl C100 (ACSPHACP100)
   3 Hydroxy 10 phenyldecanoic acid + ATP + Coenzyme A -> 3 Hydroxyphenyldecanoyl CoA + AMP + Diphosphate  (cytosol)

21. R  Hydroxyacyl CoANADP oxidoreductase (RHACOARP40)
   3 Oxophenylbutanoyl CoA + H+ + Nicotinamide adenine dinucleotide phosphate - reduced <-> 3 Hydroxyphenylbutanoyl CoA + Nicotinamide adenine dinucleotide phosphate  (cytosol)

22. 3 hydroxyacyl Coa dehydratase   3R  3 hydroxyphenylbutanoyl CoA (RECOAH17)
   3 Hydroxyphenylbutanoyl CoA <-> H2O + 4 Phenyl but 2 enoyl CoA  (cytosol)

23. R hydroxy phenyl acyl CoA thioesterase  Phenyl C40 (RHACOAEP40)
   3 Hydroxyphenylbutanoyl CoA + H2O -> 3 Hydroxyphenylbutanoic acid + Coenzyme A + H+  (cytosol)
   Genes: k141_28_41

24. R 3 Hydroxyacid Acyl CoA Synthetase  Phenyl C40 (ACSPHACP40)
   3 Hydroxyphenylbutanoic acid + ATP + Coenzyme A -> 3 Hydroxyphenylbutanoyl CoA + AMP + Diphosphate  (cytosol)

25. R  Hydroxyacyl CoANADP oxidoreductase (RHACOARP50)
   3 Oxophenylpentanoyl CoA + H+ + Nicotinamide adenine dinucleotide phosphate - reduced <-> 3 Hydroxyphenylpentanoyl CoA + Nicotinamide adenine dinucleotide phosphate  (cytosol)

26. 3 hydroxyacyl Coa dehydratase   3R  3 hydroxyphenylpentanoyl CoA (RECOAH16)
   3 Hydroxyphenylpentanoyl CoA <-> H2O + Phenyl pent 2 enoyl CoA  (cytosol)

27. R hydroxy phenyl acyl CoA thioesterase  Phenyl C50 (RHACOAEP50)
   3 Hydroxyphenylpentanoyl CoA + H2O -> 3 Hydroxy 5 phenylpentanoic acic + Coenzyme A + H+  (cytosol)
   Genes: k141_28_41

28. R 3 Hydroxyacid Acyl CoA Synthetase  Phenyl C50 (ACSPHACP50)
   3 Hydroxy 5 phenylpentanoic acic + ATP + Coenzyme A -> 3 Hydroxyphenylpentanoyl CoA + AMP + Diphosphate  (cytosol)

29. R  Hydroxyacyl CoANADP oxidoreductase (RHACOARP60)
   3 Oxophenylhexanoyl CoA + H+ + Nicotinamide adenine dinucleotide phosphate - reduced <-> 3 Hydroxyphenylhexanoyl CoA + Nicotinamide adenine dinucleotide phosphate  (cytosol)

30. 3 hydroxyacyl Coa dehydratase   3R  3 hydroxyphenylhexanoyl CoA (RECOAH15)
   3 Hydroxyphenylhexanoyl CoA <-> H2O + Phenyl hexa 2 enoyl CoA  (cytosol)

31. R hydroxy phenyl acyl CoA thioesterase  Phenyl C60 (RHACOAEP60)
   3 Hydroxyphenylhexanoyl CoA + H2O -> 3 Hydroxy 6 phenylhexanoic acid + Coenzyme A + H+  (cytosol)
   Genes: k141_28_41

32. R 3 Hydroxyacid Acyl CoA Synthetase  Phenyl C60 (ACSPHACP60)
   3 Hydroxy 6 phenylhexanoic acid + ATP + Coenzyme A -> 3 Hydroxyphenylhexanoyl CoA + AMP + Diphosphate  (cytosol)

33. R  Hydroxyacyl CoANADP oxidoreductase (RHACOARP70)
   3 Oxophenylheptanoyl CoA + H+ + Nicotinamide adenine dinucleotide phosphate - reduced <-> 3 Hydroxyphenylheptanoyl CoA + Nicotinamide adenine dinucleotide phosphate  (cytosol)

34. 3 hydroxyacyl Coa dehydratase   3R  3 hydroxyphenylheptanoyl CoA (RECOAH14)
   3 Hydroxyphenylheptanoyl CoA <-> H2O + Phenyl hepta 2 enoyl CoA  (cytosol)

35. R hydroxy phenyl acyl CoA thioesterase  Phenyl C70 (RHACOAEP70)
   3 Hydroxyphenylheptanoyl CoA + H2O -> 3 Hydroxy 7 phenylheptanoic acid + Coenzyme A + H+  (cytosol)
   Genes: k141_28_41

36. R 3 Hydroxyacid Acyl CoA Synthetase  Phenyl C70 (ACSPHACP70)
   3 Hydroxy 7 phenylheptanoic acid + ATP + Coenzyme A -> 3 Hydroxyphenylheptanoyl CoA + AMP + Diphosphate  (cytosol)

37. R  Hydroxyacyl CoANADP oxidoreductase (RHACOARP80)
   3 Oxophenyloctanoyl CoA + H+ + Nicotinamide adenine dinucleotide phosphate - reduced <-> 3 Hydroxyphenyloctanoyl CoA + Nicotinamide adenine dinucleotide phosphate  (cytosol)

38. 3 hydroxyacyl Coa dehydratase   3R  3 hydroxyphenyloctanoyl CoA (RECOAH13)
   3 Hydroxyphenyloctanoyl CoA <-> H2O + Phenyl octa 2 enoyl CoA  (cytosol)

39. R hydroxy phenyl acyl CoA thioesterase  Phenyl C80 (RHACOAEP80)
   3 Hydroxyphenyloctanoyl CoA + H2O -> 3 Hydroxy 8 phenyloctanoic acid + Coenzyme A + H+  (cytosol)
   Genes: k141_28_41

40. R 3 Hydroxyacid Acyl CoA Synthetase  Phenyl C80 (ACSPHACP80)
   3 Hydroxy 8 phenyloctanoic acid + ATP + Coenzyme A -> 3 Hydroxyphenyloctanoyl CoA + AMP + Diphosphate  (cytosol)

41. R  Hydroxyacyl CoANADP oxidoreductase (RHACOARP90)
   3 Oxophenylnonanoyl CoA + H+ + Nicotinamide adenine dinucleotide phosphate - reduced <-> 3 Hydroxyphenylnonanoyl CoA + Nicotinamide adenine dinucleotide phosphate  (cytosol)

42. 3 hydroxyacyl Coa dehydratase   3R  3 hydroxyphenylnonanoyl CoA (RECOAH12)
   3 Hydroxyphenylnonanoyl CoA <-> H2O + Phenyl nona 2 enoyl CoA  (cytosol)

43. R hydroxy phenyl acyl CoA thioesterase  Phenyl C90 (RHACOAEP90)
   3 Hydroxyphenylnonanoyl CoA + H2O -> 3 Hydroxy 9 phenylnonanoic acid + Coenzyme A + H+  (cytosol)
   Genes: k141_28_41

44. R 3 Hydroxyacid Acyl CoA Synthetase  Phenyl C90 (ACSPHACP90)
   3 Hydroxy 9 phenylnonanoic acid + ATP + Coenzyme A -> 3 Hydroxyphenylnonanoyl CoA + AMP + Diphosphate  (cytosol)

45. R  Hydroxyacyl CoANADP oxidoreductase (RHACOART60)
   3 Oxo 6 acetylthiohexanoyl CoA + H+ + Nicotinamide adenine dinucleotide phosphate - reduced <-> 3 Hydroxy 6 acetylthiohexanoyl CoA + Nicotinamide adenine dinucleotide phosphate  (cytosol)

46. 3 hydroxyacyl Coa dehydratase   3R  3 hydroxy 6 acetylthiohexanoyl CoA (RECOAH19)
   3 Hydroxy 6 acetylthiohexanoyl CoA <-> 6 acetylthiohex 2 enoyl CoA + H2O  (cytosol)

47. R hydroxy acetylthio acyl CoA thioesterase  Acetylthio C60 (RHACOAET60)
   3 Hydroxy 6 acetylthiohexanoyl CoA + H2O -> 3 Hydroxy 6acetylthiohexanoic acid + Coenzyme A + H+  (cytosol)
   Genes: k141_28_41

48. R 3 Hydroxyacid Acyl CoA Synthetase  Acetylthio C60 (ACSPHACT60)
   3 Hydroxy 6acetylthiohexanoic acid + ATP + Coenzyme A -> 3 Hydroxy 6 acetylthiohexanoyl CoA + AMP + Diphosphate  (cytosol)

49. R 3 Hydroxyacid Acyl CoA Synthetase  C100 (ACSPHAC100)
   3 hydroxydecanoic acid + ATP + Coenzyme A -> (R)-Hydroxydecanoyl-CoA + AMP + Diphosphate  (cytosol)

50. R hydroxy acyl CoA thioesterase  C100 (RHACOAE100)
   (R)-Hydroxydecanoyl-CoA + H2O -> 3 hydroxydecanoic acid + Coenzyme A + H+  (cytosol)
   Genes: k141_28_41

51. R 3 Hydroxyacid Acyl CoA Synthetase  C120 (ACSPHAC120)
   3 Hydroxydodecanoic acid + ATP + Coenzyme A -> (R)-3-Hydroxydodecanoyl-CoA + AMP + Diphosphate  (cytosol)

52. R hydroxy acyl CoA thioesterase  C120 (RHACOAE120)
   (R)-3-Hydroxydodecanoyl-CoA + H2O -> 3 Hydroxydodecanoic acid + Coenzyme A + H+  (cytosol)
   Genes: k141_28_41

53. R 3 Hydroxyacid Acyl CoA Synthetase  C121 (ACSPHAC121)
   3 Hydroxydodecanoic 5 en acid + ATP + Coenzyme A -> (R)-Hydroxydodecanoyl-5-en-CoA + AMP + Diphosphate  (cytosol)

54. R hydroxy acyl CoA thioesterase  C121 (RHACOAE121)
   (R)-Hydroxydodecanoyl-5-en-CoA + H2O -> 3 Hydroxydodecanoic 5 en acid + Coenzyme A + H+  (cytosol)
   Genes: k141_28_41

55. R 3 Hydroxyacid Acyl CoA Synthetase  C121d6 (ACSPHAC121d6)
   3 Hydroxydodecanoic 6 en acid + ATP + Coenzyme A -> 3 hydroxy 6Z dodedecenyl CoA + AMP + Diphosphate  (cytosol)

56. R hydroxy acyl CoA thioesterase  C121d6 (RHACOAE121d6)
   3 hydroxy 6Z dodedecenyl CoA + H2O -> 3 Hydroxydodecanoic 6 en acid + Coenzyme A + H+  (cytosol)
   Genes: k141_28_41

57. R 3 Hydroxyacid Acyl CoA Synthetase  C140 (ACSPHAC140)
   3 Hydroxytetradecanoic acid + ATP + Coenzyme A -> (R)-3-hydroxytetradecanoyl-coa + AMP + Diphosphate  (cytosol)

58. R hydroxy acyl CoA thioesterase  C140 (RHACOAE140)
   (R)-3-hydroxytetradecanoyl-coa + H2O -> 3 Hydroxytetradecanoic acid + Coenzyme A + H+  (cytosol)
   Genes: k141_28_41

59. R 3 Hydroxyacid Acyl CoA Synthetase  C141 (ACSPHAC141)
   3 hydroxy cis myristol 7 en + ATP + Coenzyme A -> (R)-3-hydroxy-cis-myristol-7-eoyl-CoA + AMP + Diphosphate  (cytosol)

60. R hydroxy acyl CoA thioesterase  C141 (RHACOAE141)
   (R)-3-hydroxy-cis-myristol-7-eoyl-CoA + H2O -> 3 hydroxy cis myristol 7 en + Coenzyme A + H+  (cytosol)
   Genes: k141_28_41

61. R 3 Hydroxyacid Acyl CoA Synthetase  C142 (ACSPHAC142)
   3 hydroxy 5Z 8Z tetradecedienic acid + ATP + Coenzyme A -> 3 hydroxy 5Z 8Z tetradecedienyl CoA + AMP + Diphosphate  (cytosol)

62. 3 hydroxyacyl Coa dehydratase   3R  3 hydroxy 5Z 8Z  tetradecedienyl CoA (RECOAH24)
   3 hydroxy 5Z 8Z tetradecedienyl CoA <-> H2O + Trans cis cis tetradec 2 5 8 trienoyl CoA  (cytosol)

63. R hydroxy acyl CoA thioesterase  C142 (RHACOAE142)
   3 hydroxy 5Z 8Z tetradecedienyl CoA + H2O -> 3 hydroxy 5Z 8Z tetradecedienic acid + Coenzyme A + H+  (cytosol)
   Genes: k141_28_41

64. R 3 Hydroxyacid Acyl CoA Synthetase  C160 (ACSPHAC160)
   3 Hydroxyhexadecanoic acid + ATP + Coenzyme A -> 3 Hydroxyhexadecanoyl CoA + AMP + Diphosphate  (cytosol)

65. R hydroxy acyl CoA thioesterase  C160 (RHACOAE160)
   3 Hydroxyhexadecanoyl CoA + H2O -> 3 Hydroxyhexadecanoic acid + Coenzyme A + H+  (cytosol)
   Genes: k141_28_41

66. R 3 Hydroxyacid Acyl CoA Synthetase  C50 (ACSPHAC50)
   3 Hydroxypentanoic acid + ATP + Coenzyme A -> 3 Hydroxpypentoyl CoA + AMP + Diphosphate  (cytosol)

67. R hydroxy acyl CoA thioesterase  C50 (RHACOAE50)
   3 Hydroxpypentoyl CoA + H2O -> 3 Hydroxypentanoic acid + Coenzyme A + H+  (cytosol)
   Genes: k141_28_41

68. R 3 Hydroxyacid Acyl CoA Synthetase  C60 (ACSPHAC60)
   3 hydroxyhexanoic acid + ATP + Coenzyme A -> (R)-Hydroxyhexanoyl-CoA + AMP + Diphosphate  (cytosol)

69. R hydroxy acyl CoA thioesterase  C60 (RHACOAE60)
   (R)-Hydroxyhexanoyl-CoA + H2O -> 3 hydroxyhexanoic acid + Coenzyme A + H+  (cytosol)
   Genes: k141_28_41

70. R 3 Hydroxyacid Acyl CoA Synthetase  C80 (ACSPHAC80)
   3 hydroxyoctanoic acid + ATP + Coenzyme A -> (R)-Hydroxyoctanoyl-CoA + AMP + Diphosphate  (cytosol)

71. R hydroxy acyl CoA thioesterase  C80 (RHACOAE80)
   (R)-Hydroxyoctanoyl-CoA + H2O -> 3 hydroxyoctanoic acid + Coenzyme A + H+  (cytosol)
   Genes: k141_28_41

72. R 3 Hydroxyacid Acyl CoA Synthetase  Acetylthio C40 (ACSPHACT40)
   3 Hydroxy 4 acetylthiobutanoic acid + ATP + Coenzyme A -> 3 Hydroxy 4 acetylthiobutanyl CoA + AMP + Diphosphate  (cytosol)

73. R hydroxy acetylthio acyl CoA thioesterase  Acetylthio C40 (RHACOAET40)
   3 Hydroxy 4 acetylthiobutanyl CoA + H2O -> 3 Hydroxy 4 acetylthiobutanoic acid + Coenzyme A + H+  (cytosol)
   Genes: k141_28_41